glycerol degradation to butanol in an organism that the file does not name
Subsystem of halo_metacycmodel_80 (Halo-GEM), a genome-scale metabolic model of an organism that the file does not name. It holds 6 reactions and 8 genes.

1. glyceraldehyde-3-phosphate dehydrogenase;NAD-dependent glyceraldehyde-3-phosphate dehydrogenase;NAD+-dependent glyceraldehyde-3-phosphate dehydrogenase;glyceraldehyde 3-phosphate dehydrogenase (GAPOXNPHOSPHN-RXN), EC 1.2.1.12
   D-glyceraldehyde 3-phosphate + NAD+ + phosphate <-> 3-phospho-D-glyceroyl-phosphate + NADH + H+  (system)
   Genes: g3270 or g3579

2. phosphoglycerate kinase;3-phosphoglycerate kinase (PHOSGLYPHOS-RXN), EC 2.7.2.3
   ATP + 3-phospho-D-glycerate <-> ADP + 3-phospho-D-glyceroyl-phosphate  (system)
   Genes: g1978

3. 2,3-bisphosphoglycerate-independent phosphoglycerate mutase;2,3-bisphosphoglycerate-dependent phosphoglycerate mutase;cofactor-independent phosphoglycerate mutase (3PGAREARR-RXN), EC 5.4.2.12
   2-phospho-D-glycerate <-> 3-phospho-D-glycerate  (system)
   Genes: g1959

4. enolase;phosphoglycerate enolase;phosphopyruvate hydratase (2PGADEHYDRAT-RXN), EC 4.2.1.11
   2-phospho-D-glycerate <-> phosphoenolpyruvate + H2O  (system)
   Genes: g2690

5. pyruvate kinase (PEPDEPHOS-RXN), EC 2.7.1.40
   ADP + phosphoenolpyruvate + H+ -> ATP + pyruvate  (system)
   Genes: g1087 or g3400

6. triose phosphate isomerase;D-glyceraldehyde-3-phosphate aldose-ketose-isomerase;triosephosphate isomerase;triose-phosphate isomerase (TRIOSEPISOMERIZATION-RXN), EC 5.3.1.1
   D-glyceraldehyde 3-phosphate <-> glycerone phosphate  (system)
   Genes: g2289

Genes: g3270, g3579, g1959, g2690, g2289, g1978, g1087, g3400